Cardiolipin Biosynthesis CL(22:5(4Z,7Z,10Z,13Z,16Z)/22:5(4Z,7Z,10Z,13Z,16Z)/22:5(7Z,10Z,13Z,16Z,19Z)/18:1(9Z)) (SMP0072399, PW073415)

Organism: Mus musculus
Category: Metabolite Pathway / Metabolic
Propagated by homology from SMP0029981

Summary
Cardiolipin (CL) is an important component of the inner mitochondrial membrane where it constitutes about 20% of the total lipid composition. It is essential for the optimal function of numerous enzymes that are involved in mitochondrial energy metabolism (Wikipedia). Cardiolipin biosynthesis occurs mainly in the mitochondria, but there also exists an alternative synthesis route for CDP-diacylglycerol that takes place in the endoplasmic reticulum. This second route may supplement this pathway. All membrane-localized enzymes are coloured dark green in the image. First, dihydroxyacetone phosphate (or glycerone phosphate) from glycolysis is used by the cytosolic enzyme glycerol-3-phosphate dehydrogenase [NAD(+)] to synthesize sn-glycerol 3-phosphate. Second, the mitochondrial outer membrane enzyme glycerol-3-phosphate acyltransferase esterifies an acyl-group to the sn-1 position of sn-glycerol 3-phosphate to form 1-acyl-sn-glycerol 3-phosphate (lysophosphatidic acid or LPA). Third, the enzyme 1-acyl-sn-glycerol-3-phosphate acyltransferase converts LPA into phosphatidic acid (PA or 1,2-diacyl-sn-glycerol 3-phosphate) by esterifying an acyl-group to the sn-2 position of the glycerol backbone. PA is then transferred to the inner mitochondrial membrane to continue cardiolipin synthesis. Fourth, magnesium-dependent phosphatidate cytidylyltransferase catalyzes the conversion of PA into CDP-diacylglycerol. Fifth, CDP-diacylglycerol--glycerol-3-phosphate 3-phosphatidyltransferase synthesizes phosphatidylglycerophosphate (PGP). Sixth, phosphatidylglycerophosphatase and protein-tyrosine phosphatase dephosphorylates PGP to form phosphatidylglycerol (PG). Last, cardiolipin synthase catalyzes the synthesis of cardiolipin by transferring a phosphatidyl group from a second CDP-diacylglycerol to PG. It requires a divalent metal cation cofactor.

Proteins
Glycerol-3-phosphate acyltransferase 1, mitochondrial (Gpam, Q61586); Phosphatidylglycerophosphatase and protein-tyrosine phosphatase 1 (Ptpmt1, Q66GT5); CDP-diacylglycerol--glycerol-3-phosphate 3-phosphatidyltransferase, mitochondrial (Pgs1, Q8BHF7); Phosphatidate cytidylyltransferase 2 (Cds2, Q99L43); 1-acyl-sn-glycerol-3-phosphate acyltransferase epsilon (Agpat5, Q9D1E8); Cardiolipin synthase (CMP-forming) (Crls1, Q80ZM8); Glycerol-3-phosphate dehydrogenase [NAD(+)], cytoplasmic (Gpd1, P13707)

Metabolites
CDP-DG(22:5(4Z,7Z,10Z,13Z,16Z)/22:5(4Z,7Z,10Z,13Z,16Z)); CDP-DG(22:5(7Z,10Z,13Z,16Z,19Z)/18:1(9Z)); CL(22:5(4Z,7Z,10Z,13Z,16Z)/22:5(4Z,7Z,10Z,13Z,16Z)/22:5(7Z,10Z,13Z,16Z,19Z)/18:1(9Z)); Coenzyme A; Cytidine monophosphate; Cytidine triphosphate; Dihydroxyacetone phosphate; Glycerol 3-phosphate; Hydrogen Ion; LPA(22:5(4Z,7Z,10Z,13Z,16Z)/0:0); NAD; NADH; Osbondoyl-CoA; PA(22:5(4Z,7Z,10Z,13Z,16Z)/22:5(4Z,7Z,10Z,13Z,16Z)); PG(22:5(4Z,7Z,10Z,13Z,16Z)/22:5(4Z,7Z,10Z,13Z,16Z)); PGP(22:5(4Z,7Z,10Z,13Z,16Z)/22:5(4Z,7Z,10Z,13Z,16Z)); Phosphate; Pyrophosphate; Water

Reactions
1. NADH + Dihydroxyacetone phosphate + Hydrogen Ion => NAD + Glycerol 3-phosphate; catalyst: Glycerol-3-phosphate dehydrogenase [NAD(+)], cytoplasmic (Gpd1)
2. Osbondoyl-CoA + Glycerol 3-phosphate => Coenzyme A + LPA(22:5(4Z,7Z,10Z,13Z,16Z)/0:0); catalyst: Glycerol-3-phosphate acyltransferase 1, mitochondrial (Gpam)
3. Osbondoyl-CoA + LPA(22:5(4Z,7Z,10Z,13Z,16Z)/0:0) => Coenzyme A + PA(22:5(4Z,7Z,10Z,13Z,16Z)/22:5(4Z,7Z,10Z,13Z,16Z)); catalyst: 1-acyl-sn-glycerol-3-phosphate acyltransferase epsilon (Agpat5)
4. Transport: PA(22:5(4Z,7Z,10Z,13Z,16Z)/22:5(4Z,7Z,10Z,13Z,16Z)) [Mitochondrial Outer Membrane] => PA(22:5(4Z,7Z,10Z,13Z,16Z)/22:5(4Z,7Z,10Z,13Z,16Z)) [Mitochondrial Inner Membrane]
5. Cytidine triphosphate + PA(22:5(4Z,7Z,10Z,13Z,16Z)/22:5(4Z,7Z,10Z,13Z,16Z)) => CDP-DG(22:5(4Z,7Z,10Z,13Z,16Z)/22:5(4Z,7Z,10Z,13Z,16Z)) + Pyrophosphate; catalyst: Phosphatidate cytidylyltransferase 2 (Cds2); EC 2.7.7.41
6. CDP-DG(22:5(4Z,7Z,10Z,13Z,16Z)/22:5(4Z,7Z,10Z,13Z,16Z)) + Glycerol 3-phosphate => Cytidine monophosphate + PGP(22:5(4Z,7Z,10Z,13Z,16Z)/22:5(4Z,7Z,10Z,13Z,16Z)); catalyst: CDP-diacylglycerol--glycerol-3-phosphate 3-phosphatidyltransferase, mitochondrial (Pgs1); EC 2.7.8.5
7. Water + PGP(22:5(4Z,7Z,10Z,13Z,16Z)/22:5(4Z,7Z,10Z,13Z,16Z)) => Phosphate + PG(22:5(4Z,7Z,10Z,13Z,16Z)/22:5(4Z,7Z,10Z,13Z,16Z)); catalyst: Phosphatidylglycerophosphatase and protein-tyrosine phosphatase 1 (Ptpmt1)
8. CDP-DG(22:5(7Z,10Z,13Z,16Z,19Z)/18:1(9Z)) + PG(22:5(4Z,7Z,10Z,13Z,16Z)/22:5(4Z,7Z,10Z,13Z,16Z)) => CL(22:5(4Z,7Z,10Z,13Z,16Z)/22:5(4Z,7Z,10Z,13Z,16Z)/22:5(7Z,10Z,13Z,16Z,19Z)/18:1(9Z)) + Cytidine monophosphate; catalyst: Cardiolipin synthase (CMP-forming) (Crls1)

Linked pathways
Glycolysis via Dihydroxyacetone phosphate

References
PMID 22409430